# Viral life cycle - HIV-1 - Alteromonas sp. Mac1
KEGG pathway ale03250
Organism: Alteromonas sp. Mac1 (Prokaryotes > Bacteria > other Gammaproteobacteria > Alteromonas)
Derived from the reference map by orthology, which does not show that the pathway is active here.
Class: Genetic Information Processing > Information processing in viruses

Genes:
AV939_03555: peptidylprolyl isomerase [K03767; EC 5.2.1.8]
